De Novo Triacylglycerol Biosynthesis TG(16:0/24:1(15Z)/16:0) (SMP0017925, PW018800)

Organism: Homo sapiens
Category: Metabolite Pathway / Metabolic

Summary:
A triglyceride (TG, triacylglycerol, TAG, or triacylglyceride) is an ester derived from glycerol and three fatty acids. Triglycerides are the main constituents of body fat in humans and other animals, as well as vegetable fat. They are also present in the blood to enable the bidirectional transference of adipose fat and blood glucose from the liver, and are a major component of human skin oils. (Wikipedia) De novo biosynthesis of triglycerides is also known as the phosphatidic acid pathway, and it is mainly associated with the liver and adipose tissue. All membrane-localized enzymes are coloured dark green in the image. First, dihydroxyacetone phosphate (or glycerone phosphate) from glycolysis is used by the cytosolic enzyme glycerol-3-phosphate dehydrogenase [NAD(+)] to synthesize sn-glycerol 3-phosphate. Second, the mitochondrial outer membrane enzyme glycerol-3-phosphate acyltransferase esterifies an acyl-group to the sn-1 position of sn-glycerol 3-phosphate to form 1-acyl-sn-glycerol 3-phosphate (lysophosphatidic acid or LPA). The next three steps are localized to the endoplasmic reticulum membrane. The enzyme 1-acyl-sn-glycerol-3-phosphate acyltransferase converts LPA into phosphatidic acid (1,2-diacyl-sn-glycerol 3-phosphate) by esterifying an acyl-group to the sn-2 position of the glycerol backbone. Next, magnesium-dependent phosphatidate phosphatase catalyzes the conversion of phosphatidic acid into diacylglycerol. Last, the enzyme diacylglycerol O-acyltransferase synthesizes triacylglycerol from diacylglycerol and a fatty acyl-CoA.

Proteins:
Glycerol-3-phosphate acyltransferase 1, mitochondrial (GPAM, Q9HCL2); Glycerol-3-phosphate dehydrogenase [NAD(+)], cytoplasmic (GPD1, P21695); 1-acyl-sn-glycerol-3-phosphate acyltransferase alpha (AGPAT1, Q99943); Diacylglycerol O-acyltransferase 1 (DGAT1, O75907); Phosphatidate phosphatase LPIN1 (LPIN1, Q14693)

Metabolites:
Coenzyme A; DG(16:0/24:1(15Z)/0:0); Dihydroxyacetone phosphate; Glycerol 3-phosphate; Hydrogen Ion; LPA(16:0/0:0); NAD; NADH; Nervonoyl-CoA; PA(16:0/24:1(15Z)); Palmityl-CoA; Phosphate; TG(16:0/24:1(15Z)/16:0); Water

Reactions:
1. NADH + Dihydroxyacetone phosphate + Hydrogen Ion => NAD + Glycerol 3-phosphate; catalyst: Glycerol-3-phosphate dehydrogenase [NAD(+)], cytoplasmic (GPD1)
2. Palmityl-CoA + Glycerol 3-phosphate => Coenzyme A + LPA(16:0/0:0); catalyst: Glycerol-3-phosphate acyltransferase 1, mitochondrial (GPAM)
3. Nervonoyl-CoA + LPA(16:0/0:0) => Coenzyme A + PA(16:0/24:1(15Z)); catalyst: 1-acyl-sn-glycerol-3-phosphate acyltransferase alpha (AGPAT1)
4. Water + PA(16:0/24:1(15Z)) => DG(16:0/24:1(15Z)/0:0) + Phosphate; catalyst: Phosphatidate phosphatase LPIN1 (LPIN1)
5. DG(16:0/24:1(15Z)/0:0) + Palmityl-CoA => Coenzyme A + TG(16:0/24:1(15Z)/16:0); catalyst: Diacylglycerol O-acyltransferase 1 (DGAT1)

Linked pathways:
Glycolysis via Dihydroxyacetone phosphate

References:
PMID 18238778, PMID 21873652, PMID 16214399, PMID 8944226, PMID 24549054, PMID 7772607, PMID 14702039, PMID 17974005